One subsystem of The Consensus Genome-Scale Metabolic Model of Yeast (hongzhonglu/digital_cell_course), a genome-scale metabolic model of Saccharomyces cerevisiae S288C: 7 reactions and 3 genes.

reaction | equation | compartment | EC | gene rule | PMID
arabinose reductase | H+ + L-arabinose + NADPH -> L-arabinitol + NADP(+) | cytoplasm | 1.1.1.-, 1.1.1.21 | GRE3 [YHR104W] | -
L-arabinitol:NAD+ 4-oxidoreductase (L-xylulose-forming) | L-arabinitol + NAD -> H+ + NADH + L-xylulose | cytoplasm | 1.1.1.12 | - | -
Xylitol:NADP+ 4-oxidoreductase (L-xylulose-forming) | H+ + NADPH + L-xylulose <-> NADP(+) + xylitol | cytoplasm | 1.1.1.10 | - | -
xylitol dehydrogenase (D-xyulose-forming) | NAD + xylitol -> D-xylulose + H+ + NADH | cytoplasm | 1.1.1.9 | XYL2 [YLR070C] | -
xylulokinase | ATP + D-xylulose -> ADP + D-xylulose 5-phosphate + H+ | cytoplasm | 2.7.1.17 | XKS1 [YGR194C] | -
xylose reductase | D-xylose + H+ + NADPH -> NADP(+) + xylitol | cytoplasm | 1.1.1.-, 1.1.1.21 | GRE3 [YHR104W] | -
D-arabinitol:NAT 4-oxidoreductase | NAD + D-arabinitol -> D-xylulose + H+ + NADH | cytoplasm | 1.1.1.11 | - | -

Genes: GRE3, XYL2, XKS1

Subsystem: Pentose and glucuronate interconversions